AGORA2 Enterococcus faecium VAN 335: Pentose phosphate pathway
Organism: Enterococcus faecium VAN 335
24 reactions and 23 genes.

1. Deoxyribokinase (DRBK), EC 2.7.1.15
   ATP + 2-deoxy-D-ribose → 2-deoxy-D-ribose 5-phosphate(2-) + ADP + H+  (cytosol)
   Genes: SKW_RS16620
   Rhea 30874; KEGG R02750; MetaNetX MNXR97781

2. 2-Deoxy-D-ribose-5-phosphate acetaldehyde-lyase (DRPAr), EC 4.1.2.4
   2-deoxy-D-ribose 5-phosphate(2-) ⇌ Acetaldehyde + Glyceraldehyde 3-phosphate  (cytosol)
   Genes: SKW_RS03705
   MetaNetX MNXR50871

3. 2-dehydro-3-deoxy-D-gluconate-6-phosphate (EDA_R), EC 4.1.2.14
   2-Dehydro-3-deoxy-D-gluconate 6-phosphate ⇌ Glyceraldehyde 3-phosphate + Pyruvate  (cytosol)
   Genes: 1157469.3.1768_1.peg
   MetaNetX MNXR55318

4. Transaldolase (TALA), EC 2.2.1.2
   Glyceraldehyde 3-phosphate + Sedoheptulose 7-phosphate ⇌ D-Erythrose 4-phosphate + D-Fructose 6-phosphate  (cytosol)
   Genes: 1157469.3.1163_41.peg
   KEGG R01827; MetaNetX MNXR104715

5. Sedoheptulose 1,7-bisphosphate D-glyceraldehyde-3-phosphate-lyase (FBA3), EC 4.1.2.13
   Sedoheptulose 1,7-bisphosphate ⇌ Dihydroxyacetone phosphate + D-Erythrose 4-phosphate  (cytosol)
   Genes: SKW_RS16210 or SKW_RS10110
   MetaNetX MNXR2186

6. Transketolase (TKT2), EC 2.2.1.1
   D-Erythrose 4-phosphate + D-xylulose 5-phosphate(2-) ⇌ D-Fructose 6-phosphate + Glyceraldehyde 3-phosphate  (cytosol)
   Genes: 1157469.3.1373_42.peg
   KEGG R01830; MetaNetX MNXR104869

7. Transketolase (TKT1), EC 2.2.1.1
   alpha-D-Ribose 5-phosphate + D-xylulose 5-phosphate(2-) ⇌ Glyceraldehyde 3-phosphate + Sedoheptulose 7-phosphate  (cytosol)
   Genes: 1157469.3.1373_42.peg
   MetaNetX MNXR104868

8. ATPSedoheptulose 7-phosphate 1-phosphotransferase (PFK_3), EC 2.7.1.11
   ATP + Sedoheptulose 7-phosphate → ADP + H+ + Sedoheptulose 1,7-bisphosphate  (cytosol)
   Genes: SKW_RS11110
   MetaNetX MNXR4174

9. 2-Deoxy-D-Ribose 1-Phosphate 1, 5-Phosphomutase Ec:5.4.2.7 (r0570)
   2-Deoxy-D-ribose 1-phosphate ⇌ 2-deoxy-D-ribose 5-phosphate(2-)  (cytosol)
   Genes: SKW_RS03735
   MetaNetX MNXR4396

10. beta-D-Glucose-6-phosphateNADP+ 1-oxoreductase (G6PBDH), EC 1.1.1.49
   beta-D-glucose 6-phosphate + NADP+ ⇌ 6-phospho-D-glucono-1,5-lactone + H+ + NADPH  (cytosol)
   Genes: 1157469.3.686_46.peg
   MetaNetX MNXR2456

11. 6-Phosphogluconolactonase (PGL), EC 3.1.1.31
   6-phospho-D-glucono-1,5-lactone + H2O → 6-Phospho-D-gluconate + H+  (cytosol)
   Genes: 1157469.3.325_32.peg
   Rhea 12559; KEGG R02035; MetaNetX MNXR102539

12. Phosphogluconate Dehydrogenase (GND), EC 1.1.1.351, 1.1.1.44
   6-Phospho-D-gluconate + NADP+ → CO2 + NADPH + D-ribulose 5-phosphate(2-)  (cytosol)
   Genes: 1157469.3.1176_18.peg or 1157469.3.807_18.peg
   Rhea 10119; KEGG R01528; MetaNetX MNXR100389

13. Ribulose 5-Phosphate 3-Epimerase (RPE), EC 5.1.3.1
   D-ribulose 5-phosphate(2-) ⇌ D-xylulose 5-phosphate(2-)  (cytosol)
   Genes: SKW_RS07160 or SKW_RS11335
   KEGG R01529; MetaNetX MNXR104083

14. D-Xylulose 5-phosphate D-glyceraldehyde-3-phosphate-lyase (XU5PG3PL), EC 4.1.2.22
   phosphate + D-xylulose 5-phosphate(2-) → Acetyl phosphate + Glyceraldehyde 3-phosphate + H2O  (cytosol)
   Genes: SKW_RS11970
   MetaNetX MNXR79509

15. Ribose-5-Phosphate Isomerase (RPI), EC 5.3.1.6
   alpha-D-Ribose 5-phosphate ⇌ D-ribulose 5-phosphate(2-)  (cytosol)
   Genes: 1157469.3.76_39.peg
   MetaNetX MNXR104084

16. glucose 6-phosphate dehydrogenase (G6PDH2)
   D-Glucose 6-phosphate + NADP+ → 6-phospho-D-glucono-1,5-lactone + H+ + NADPH  (cytosol)
   Genes: 1157469.3.686_46.peg

17. gluconokinase (GNK), EC 2.7.1.12
   ATP + D-gluconate → 6-Phospho-D-gluconate + ADP + H+  (cytosol)
   Genes: SKW_RS07580
   Rhea 19436; KEGG R01737; MetaNetX MNXR100390

18. beta-D-Glucose:NAD+ 1-oxoreductase (GNOX), EC 1.1.1.47
   beta D-glucose + NAD+ ⇌ Gluconolactone + H+ + NADH  (cytosol)
   Genes: 1157469.3.1202_16.peg or 1157469.3.971_16.peg
   MetaNetX MNXR14840

19. beta-D-Glucose:NADP+ 1-oxoreductase (GNOXy), EC 1.1.1.47
   beta D-glucose + NADP+ ⇌ Gluconolactone + H+ + NADPH  (cytosol)
   Genes: 1157469.3.1202_16.peg or 1157469.3.971_16.peg
   MetaNetX MNXR6068

20. Phosphopentomutase (PPM), EC 5.4.2.-, 5.4.2.2, 5.4.2.7
   alpha-D-Ribose 1-phosphate ⇌ alpha-D-Ribose 5-phosphate  (cytosol)
   Genes: SKW_RS03735
   MetaNetX MNXR103115

21. Phosphoribosylpyrophosphate Synthetase (PRPPS), EC 2.7.6.1
   ATP + alpha-D-Ribose 5-phosphate ⇌ AMP + H+ + 5-Phospho-alpha-D-ribose 1-diphosphate  (cytosol)
   Genes: SKW_RS07240 or SKW_RS05955
   MetaNetX MNXR103215

22. Ribokinase (RBK), EC 2.7.1.15
   ATP + D-ribose → ADP + H+ + alpha-D-Ribose 5-phosphate  (cytosol)
   Genes: SKW_RS16620
   MetaNetX MNXR103431

23. D-Ribulokinase (RBK_D), EC 2.7.1.47
   ATP + D-ribulose → ADP + H+ + D-ribulose 5-phosphate(2-)  (cytosol)
   Genes: SKW_RS08660

24. L-ribulokinase (L-ribulose) (RBK_L1), EC 2.7.1.16
   ATP + L-Ribulose → ADP + H+ + L-Ribulose 5-phosphate  (cytosol)
   Genes: SKW_RS08660
   MetaNetX MNXR5448